TRUNC_100 (petemeng/metagenomics-best-practices): L-lysine biosynthesis VI
Organism: an organism or community that the file does not name
7 reactions and 6 genes.

- ATP + L-Aspartate ⇌ ADP + 4-Phospho-L-aspartate in the cytosol. ATP:L-aspartate 4-phosphotransferase (EC 2.7.2.4), encoded by TRUNC_100__k141_13204_24.
- Phosphate + NADP + L-Aspartate4-semialdehyde ⇌ H+ + NADPH + 4-Phospho-L-aspartate in the cytosol. L-Aspartate-4-semialdehyde:NADP+ oxidoreductase (phosphorylating) (EC 1.2.1.11), encoded by TRUNC_100__k141_21507_21.
- Pyruvate + L-Aspartate4-semialdehyde → H+ + H2O + (2S,4S)-4-Hydroxy-2,3,4,5-tetrahydrodipicolinate in the cytosol. L-Aspartate-4-semialdehyde hydro-lyase (adding pyruvate and cyclizing) (EC 4.3.3.7), encoded by TRUNC_100__k141_3299_59.
- H+ + NADH + (2S,4S)-4-Hydroxy-2,3,4,5-tetrahydrodipicolinate → H2O + NAD + tetrahydrodipicolinate in the cytosol. 2,3,4,5-Tetrahydrodipicolinate:NAD+ oxidoreductase (EC 1.17.1.8), encoded by TRUNC_100__k141_21507_96.
- H+ + NADPH + (2S,4S)-4-Hydroxy-2,3,4,5-tetrahydrodipicolinate → H2O + NADP + tetrahydrodipicolinate in the cytosol. 2,3,4,5-Tetrahydrodipicolinate:NADP+ oxidoreductase (EC 1.17.1.8), encoded by TRUNC_100__k141_21507_96.
- LL-2,6-Diaminopimelate ⇌ meso-2,6-Diaminopimelate in the cytosol. LL-2,6-Diaminoheptanedioate 2-epimerase (EC 5.1.1.7), encoded by TRUNC_100__k141_52675_26.
- H+ + meso-2,6-Diaminopimelate → CO2 + L-Lysine in the cytosol. meso-2,6-diaminoheptanedioate carboxy-lyase (L-lysine-forming) (EC 4.1.1.20), encoded by TRUNC_100__k141_51470_15.

Genes: TRUNC_100__k141_51470_15, TRUNC_100__k141_13204_24, TRUNC_100__k141_21507_21, TRUNC_100__k141_3299_59, TRUNC_100__k141_52675_26, TRUNC_100__k141_21507_96